Post-synaptic neuron GSMM (SchroederLabWSU/ecMMU1868-TPS): Fatty acid synthesis (part 3 of 9)
Organism: Mus musculus
1091 reactions and 60 genes.

- Proton + Malonyl Coenzyme A + 126.465 prot_A0A0G2JGX5 + Stearoyl Coenzyme A (N-C18:0 Coenzyme A) → 3-Oxoeicosanoyl Coenzyme A + Carbon Dioxide + Coenzyme A in the cytoplasm. RE0565 (EC 2.3.1.199), encoded by Elovl6.
- Proton + Malonyl Coenzyme A + 0.533462 prot_D3Z136 + Stearoyl Coenzyme A (N-C18:0 Coenzyme A) → 3-Oxoeicosanoyl Coenzyme A + Carbon Dioxide + Coenzyme A in the cytoplasm. RE0565 (EC 2.3.1.199), encoded by Elovl5.
- Proton + Malonyl Coenzyme A + 1.59537 prot_A0A0R4J1P7 + Stearoyl Coenzyme A (N-C18:0 Coenzyme A) → 3-Oxoeicosanoyl Coenzyme A + Carbon Dioxide + Coenzyme A in the cytoplasm. RE0565 (EC 2.3.1.199), encoded by Elovl2.
- 3 Proton + Malonyl Coenzyme A + 2 Nicotinamide Adenine Dinucleotide Phosphate - Reduced + Palmitoyl Coenzyme A (N-C16:0 Coenzyme A) + 0.00208863 prot_A0A0G2JGX5 + 0.0162467 prot_A0A0R4J1P7 + 0.137239 prot_A0A0U1RNJ1 + 0.0108606 prot_D3Z136 → Carbon Dioxide + Coenzyme A + Water + 2 Nicotinamide Adenine Dinucleotide Phosphate + Stearoyl Coenzyme A (N-C18:0 Coenzyme A) in the cytoplasm. Fatty acyl CoA synthase  n C180CoA (EC 2.3.1.86), encoded by Fasn and Elovl6 and Elovl5 and Elovl2.
- Proton + Malonyl Coenzyme A + Palmitoyl Coenzyme A (N-C16:0 Coenzyme A) + 0.533462 prot_D3Z136 → 3-Oxooctadecanoyl Coenzyme A + Carbon Dioxide + Coenzyme A in the cytoplasm. Very-Long-Chain 3-Oxoacyl Coenzyme A Synthase, encoded by Elovl5.
- 3-Oxooctadecanoyl Coenzyme A + Proton + Nicotinamide Adenine Dinucleotide Phosphate - Reduced + 0.910841 prot_standard → 3-Hydroxyoctadecanoyl Coenzyme A + Nicotinamide Adenine Dinucleotide Phosphate in the cytoplasm. RE0581 (EC 1.1.1.211, 1.1.1.330), no gene assigned.
- 3-Hydroxyoctadecanoyl Coenzyme A + 1.01749 prot_Q8K2C9 → Water + (2E)-Octadecenoyl Coenzyme A in the cytoplasm. Very-Long-Chain (3R)-3-Hydroxyacyl Coenzyme A Dehydratase, encoded by Hacd3.
- 3-Hydroxyoctadecanoyl Coenzyme A + 0.560635 prot_Q9CQJ1 → Water + (2E)-Octadecenoyl Coenzyme A in the cytoplasm. Very-Long-Chain (3R)-3-Hydroxyacyl Coenzyme A Dehydratase, encoded by Higd2a.
- 3-Hydroxyoctadecanoyl Coenzyme A + 0.152457 prot_A2AQ81 → Water + (2E)-Octadecenoyl Coenzyme A in the cytoplasm. Very-Long-Chain (3R)-3-Hydroxyacyl Coenzyme A Dehydratase, encoded by Hacd1.
- 3-Hydroxyoctadecanoyl Coenzyme A + 17.147 prot_A2AKM2 → Water + (2E)-Octadecenoyl Coenzyme A in the cytoplasm. Very-Long-Chain (3R)-3-Hydroxyacyl Coenzyme A Dehydratase, encoded by Hacd4.
- 3-Hydroxyoctadecanoyl Coenzyme A + 0.822211 prot_Q9D3B1 → Water + (2E)-Octadecenoyl Coenzyme A in the cytoplasm. Very-Long-Chain (3R)-3-Hydroxyacyl Coenzyme A Dehydratase, encoded by Hacd2.
- 3-Hydroxyoctadecanoyl Coenzyme A + Nicotinamide Adenine Dinucleotide Phosphate + 0.910841 prot_standard → 3-Oxooctadecanoyl Coenzyme A + Proton + Nicotinamide Adenine Dinucleotide Phosphate - Reduced in the cytoplasm. RE0581 (reversible) (EC 1.1.1.211, 1.1.1.330), no gene assigned.
- Proton + Malonyl Coenzyme A + Palmitoyl Coenzyme A (N-C16:0 Coenzyme A) + 0.330225 prot_Q4V9V3 → 3-Oxooctadecanoyl Coenzyme A + Carbon Dioxide + Coenzyme A in the cytoplasm. Very-Long-Chain 3-Oxoacyl Coenzyme A Synthase, encoded by Elovl1.
- Proton + Malonyl Coenzyme A + Palmitoyl Coenzyme A (N-C16:0 Coenzyme A) + 5.88914 prot_V9GXI2 → 3-Oxooctadecanoyl Coenzyme A + Carbon Dioxide + Coenzyme A in the cytoplasm. Very-Long-Chain 3-Oxoacyl Coenzyme A Synthase, encoded by Elovl4.
- Proton + Malonyl Coenzyme A + Palmitoyl Coenzyme A (N-C16:0 Coenzyme A) + 1.28388 prot_A0A498WFQ4 → 3-Oxooctadecanoyl Coenzyme A + Carbon Dioxide + Coenzyme A in the cytoplasm. Very-Long-Chain 3-Oxoacyl Coenzyme A Synthase, encoded by Elovl3.
- Proton + Malonyl Coenzyme A + Palmitoyl Coenzyme A (N-C16:0 Coenzyme A) + 49.8912 prot_Q9D2Y9 → 3-Oxooctadecanoyl Coenzyme A + Carbon Dioxide + Coenzyme A in the cytoplasm. Very-Long-Chain 3-Oxoacyl Coenzyme A Synthase, encoded by Elovl7.
- Proton + Malonyl Coenzyme A + Palmitoyl Coenzyme A (N-C16:0 Coenzyme A) + 126.465 prot_A0A0G2JGX5 → 3-Oxooctadecanoyl Coenzyme A + Carbon Dioxide + Coenzyme A in the cytoplasm. Very-Long-Chain 3-Oxoacyl Coenzyme A Synthase, encoded by Elovl6.
- Proton + Malonyl Coenzyme A + Palmitoyl Coenzyme A (N-C16:0 Coenzyme A) + 1.59537 prot_A0A0R4J1P7 → 3-Oxooctadecanoyl Coenzyme A + Carbon Dioxide + Coenzyme A in the cytoplasm. Very-Long-Chain 3-Oxoacyl Coenzyme A Synthase, encoded by Elovl2.
- Proton + Nicotinamide Adenine Dinucleotide Phosphate - Reduced + Oxygen + Palmitoyl Coenzyme A (N-C16:0 Coenzyme A) + 10428.4 prot_P13516 → 7Z-Hexadecenoyl Coenzyme A + 2 Water + Nicotinamide Adenine Dinucleotide Phosphate in the cytoplasm. Stearoyl Coenzyme A 9-Desaturase, encoded by Scd1.
- Proton + Nicotinamide Adenine Dinucleotide Phosphate - Reduced + Oxygen + Palmitoyl Coenzyme A (N-C16:0 Coenzyme A) → 7Z-Hexadecenoyl Coenzyme A + 2 Water + Nicotinamide Adenine Dinucleotide Phosphate in the cytoplasm. Stearoyl Coenzyme A 9-Desaturase, encoded by Gm8091.
- 3 Proton + Malonyl Coenzyme A + 2 Nicotinamide Adenine Dinucleotide Phosphate - Reduced + 0.00208863 prot_A0A0G2JGX5 + 0.0162467 prot_A0A0R4J1P7 + 0.137239 prot_A0A0U1RNJ1 + 0.0108606 prot_D3Z136 + Myristoyl Coenzyme A → Carbon Dioxide + Coenzyme A + Water + 2 Nicotinamide Adenine Dinucleotide Phosphate + Palmitoyl Coenzyme A (N-C16:0 Coenzyme A) in the cytoplasm. Fatty acyl CoA synthase  n C160CoA (EC 2.3.1.86), encoded by Fasn and Elovl6 and Elovl5 and Elovl2.
- Proton + Nicotinamide Adenine Dinucleotide Phosphate - Reduced + Oxygen + 10428.4 prot_P13516 + Myristoyl Coenzyme A → 9E-Tetradecenoyl Coenzyme A + 2 Water + Nicotinamide Adenine Dinucleotide Phosphate in the cytoplasm. Stearoyl Coenzyme A 9-Desaturase, encoded by Scd1.
- Proton + Nicotinamide Adenine Dinucleotide Phosphate - Reduced + Oxygen + Myristoyl Coenzyme A → 9E-Tetradecenoyl Coenzyme A + 2 Water + Nicotinamide Adenine Dinucleotide Phosphate in the cytoplasm. Stearoyl Coenzyme A 9-Desaturase, encoded by Gm8091.
- Proton + Nicotinamide Adenine Dinucleotide Phosphate - Reduced + Oxygen + 10428.4 prot_P13516 + Myristoyl Coenzyme A → Cis-Myrist-7-Enoyl Coenzyme A + 2 Water + Nicotinamide Adenine Dinucleotide Phosphate in the cytoplasm. Stearoyl Coenzyme A 9-Desaturase, encoded by Scd1.
- Proton + Nicotinamide Adenine Dinucleotide Phosphate - Reduced + Oxygen + Myristoyl Coenzyme A → Cis-Myrist-7-Enoyl Coenzyme A + 2 Water + Nicotinamide Adenine Dinucleotide Phosphate in the cytoplasm. Stearoyl Coenzyme A 9-Desaturase, encoded by Gm8091.
- Proton + Nicotinamide Adenine Dinucleotide Phosphate - Reduced + Oxygen + 10428.4 prot_P13516 + Myristoyl Coenzyme A → 5Z-Tetradecenoyl Coenzyme A + 2 Water + Nicotinamide Adenine Dinucleotide Phosphate in the cytoplasm. Stearoyl Coenzyme A 9-Desaturase, encoded by Scd1.
- Proton + Nicotinamide Adenine Dinucleotide Phosphate - Reduced + Oxygen + Myristoyl Coenzyme A → 5Z-Tetradecenoyl Coenzyme A + 2 Water + Nicotinamide Adenine Dinucleotide Phosphate in the cytoplasm. Stearoyl Coenzyme A 9-Desaturase, encoded by Gm8091.
- Lauroyl Coenzyme A + 3 Proton + Malonyl Coenzyme A + 2 Nicotinamide Adenine Dinucleotide Phosphate - Reduced + 0.00208863 prot_A0A0G2JGX5 + 0.0162467 prot_A0A0R4J1P7 + 0.137239 prot_A0A0U1RNJ1 + 0.0108606 prot_D3Z136 → Carbon Dioxide + Coenzyme A + Water + 2 Nicotinamide Adenine Dinucleotide Phosphate + Myristoyl Coenzyme A in the cytoplasm. Fatty acyl CoA synthase  n C140CoA (EC 2.3.1.86), encoded by Fasn and Elovl6 and Elovl5 and Elovl2.
- Decanoyl Coenzyme A (N-C10:0 Coenzyme A) + 3 Proton + Malonyl Coenzyme A + 2 Nicotinamide Adenine Dinucleotide Phosphate - Reduced + 0.00208863 prot_A0A0G2JGX5 + 0.0162467 prot_A0A0R4J1P7 + 0.137239 prot_A0A0U1RNJ1 + 0.0108606 prot_D3Z136 → Carbon Dioxide + Coenzyme A + Lauroyl Coenzyme A + Water + 2 Nicotinamide Adenine Dinucleotide Phosphate in the cytoplasm. Fatty acyl CoA synthase  n C120CoA (EC 2.3.1.86), encoded by Fasn and Elovl6 and Elovl5 and Elovl2.
- 3 Proton + Malonyl Coenzyme A + 2 Nicotinamide Adenine Dinucleotide Phosphate - Reduced + Octanoyl Coenzyme A (N-C8:0 Coenzyme A) + 0.00208863 prot_A0A0G2JGX5 + 0.0162467 prot_A0A0R4J1P7 + 0.137239 prot_A0A0U1RNJ1 + 0.0108606 prot_D3Z136 → Carbon Dioxide + Coenzyme A + Decanoyl Coenzyme A (N-C10:0 Coenzyme A) + Water + 2 Nicotinamide Adenine Dinucleotide Phosphate in the cytoplasm. Fatty acyl CoA synthase  n C100CoA (EC 2.3.1.86), encoded by Fasn and Elovl6 and Elovl5 and Elovl2.
- Adenosine Triphosphate + Butyrate + Coenzyme A + 3.0381 prot_Q3UNX5 → Adenosine Monophosphate + Butanoyl Coenzyme A + Diphosphate in the cytoplasm. Carboxylic Acid:Coa Ligase (AMP-Forming), encoded by Acsm3.
- Adenosine Triphosphate + Butyrate + Coenzyme A + 2.6341 prot_Q8R1K7 → Adenosine Monophosphate + Butanoyl Coenzyme A + Diphosphate in the cytoplasm. Carboxylic Acid:Coa Ligase (AMP-Forming), encoded by Acsm2.
- Adenosine Triphosphate + Butyrate + Coenzyme A + 4.00124 prot_Q91VA0 → Adenosine Monophosphate + Butanoyl Coenzyme A + Diphosphate in the cytoplasm. Carboxylic Acid:Coa Ligase (AMP-Forming), encoded by Acsm1.
- Adenosine Triphosphate + Butyrate + Coenzyme A + 0.0235577 prot_A0A140LI83 → Adenosine Monophosphate + Butanoyl Coenzyme A + Diphosphate in the cytoplasm. Carboxylic Acid:Coa Ligase (AMP-Forming), encoded by Acsm5.
- Adenosine Triphosphate + Butyrate + Coenzyme A + 4.04245 prot_Q80W40 → Adenosine Monophosphate + Butanoyl Coenzyme A + Diphosphate in the cytoplasm. Carboxylic Acid:Coa Ligase (AMP-Forming), encoded by Acsm4.
- Valeric Acid + Adenosine Triphosphate + Coenzyme A + 4.05456 prot_Q3UNX5 → Pentanoyl Coenzyme A + Adenosine Monophosphate + Diphosphate in the cytoplasm. Butyrate Coenzyme A Ligase, encoded by Acsm3.
- Valeric Acid + Adenosine Triphosphate + Coenzyme A + 4.43291 prot_Q8R1K7 → Pentanoyl Coenzyme A + Adenosine Monophosphate + Diphosphate in the cytoplasm. Butyrate Coenzyme A Ligase, encoded by Acsm2.
- Valeric Acid + Adenosine Triphosphate + Coenzyme A + 4.00124 prot_Q91VA0 → Pentanoyl Coenzyme A + Adenosine Monophosphate + Diphosphate in the cytoplasm. Butyrate Coenzyme A Ligase, encoded by Acsm1.
- Valeric Acid + Adenosine Triphosphate + Coenzyme A + 0.0235577 prot_A0A140LI83 → Pentanoyl Coenzyme A + Adenosine Monophosphate + Diphosphate in the cytoplasm. Butyrate Coenzyme A Ligase, encoded by Acsm5.
- Valeric Acid + Adenosine Triphosphate + Coenzyme A + 4.04245 prot_Q80W40 → Pentanoyl Coenzyme A + Adenosine Monophosphate + Diphosphate in the cytoplasm. Butyrate Coenzyme A Ligase, encoded by Acsm4.
- Adenosine Triphosphate + Caproic Acid + Coenzyme A + 4.05456 prot_Q3UNX5 → Adenosine Monophosphate + Hexanoyl Coenzyme A (N-C6:0Coenzyme A) + Diphosphate in the cytoplasm. Butyrate Coenzyme A Ligase, encoded by Acsm3.
- Adenosine Triphosphate + Caproic Acid + Coenzyme A + 4.43291 prot_Q8R1K7 → Adenosine Monophosphate + Hexanoyl Coenzyme A (N-C6:0Coenzyme A) + Diphosphate in the cytoplasm. Butyrate Coenzyme A Ligase, encoded by Acsm2.
- Adenosine Triphosphate + Caproic Acid + Coenzyme A + 4.00124 prot_Q91VA0 → Adenosine Monophosphate + Hexanoyl Coenzyme A (N-C6:0Coenzyme A) + Diphosphate in the cytoplasm. Butyrate Coenzyme A Ligase, encoded by Acsm1.
- Adenosine Triphosphate + Caproic Acid + Coenzyme A + 0.0235577 prot_A0A140LI83 → Adenosine Monophosphate + Hexanoyl Coenzyme A (N-C6:0Coenzyme A) + Diphosphate in the cytoplasm. Butyrate Coenzyme A Ligase, encoded by Acsm5.
- Adenosine Triphosphate + Caproic Acid + Coenzyme A + 4.04245 prot_Q80W40 → Adenosine Monophosphate + Hexanoyl Coenzyme A (N-C6:0Coenzyme A) + Diphosphate in the cytoplasm. Butyrate Coenzyme A Ligase, encoded by Acsm4.
- Heptylic Acid + Adenosine Triphosphate + Coenzyme A + 4.05456 prot_Q3UNX5 → Heptanoyl Coenzyme A + Adenosine Monophosphate + Diphosphate in the cytoplasm. Butyrate Coenzyme A Ligase, encoded by Acsm3.
- Heptylic Acid + Adenosine Triphosphate + Coenzyme A + 4.43291 prot_Q8R1K7 → Heptanoyl Coenzyme A + Adenosine Monophosphate + Diphosphate in the cytoplasm. Butyrate Coenzyme A Ligase, encoded by Acsm2.
- Heptylic Acid + Adenosine Triphosphate + Coenzyme A + 4.00124 prot_Q91VA0 → Heptanoyl Coenzyme A + Adenosine Monophosphate + Diphosphate in the cytoplasm. Butyrate Coenzyme A Ligase, encoded by Acsm1.
- Heptylic Acid + Adenosine Triphosphate + Coenzyme A + 0.0235577 prot_A0A140LI83 → Heptanoyl Coenzyme A + Adenosine Monophosphate + Diphosphate in the cytoplasm. Butyrate Coenzyme A Ligase, encoded by Acsm5.
- Heptylic Acid + Adenosine Triphosphate + Coenzyme A + 4.04245 prot_Q80W40 → Heptanoyl Coenzyme A + Adenosine Monophosphate + Diphosphate in the cytoplasm. Butyrate Coenzyme A Ligase, encoded by Acsm4.
- Nonanoic Acid + Adenosine Triphosphate + Coenzyme A + 4.05456 prot_Q3UNX5 → Nonanoyl Coenzyme A + Adenosine Monophosphate + Diphosphate in the cytoplasm. Butyrate Coenzyme A Ligase, encoded by Acsm3.
- Nonanoic Acid + Adenosine Triphosphate + Coenzyme A + 4.43291 prot_Q8R1K7 → Nonanoyl Coenzyme A + Adenosine Monophosphate + Diphosphate in the cytoplasm. Butyrate Coenzyme A Ligase, encoded by Acsm2.
- Nonanoic Acid + Adenosine Triphosphate + Coenzyme A + 4.00124 prot_Q91VA0 → Nonanoyl Coenzyme A + Adenosine Monophosphate + Diphosphate in the cytoplasm. Butyrate Coenzyme A Ligase, encoded by Acsm1.
- Nonanoic Acid + Adenosine Triphosphate + Coenzyme A + 0.0235577 prot_A0A140LI83 → Nonanoyl Coenzyme A + Adenosine Monophosphate + Diphosphate in the cytoplasm. Butyrate Coenzyme A Ligase, encoded by Acsm5.
- Nonanoic Acid + Adenosine Triphosphate + Coenzyme A + 4.04245 prot_Q80W40 → Nonanoyl Coenzyme A + Adenosine Monophosphate + Diphosphate in the cytoplasm. Butyrate Coenzyme A Ligase, encoded by Acsm4.
- Adenosine Triphosphate + Coenzyme A + Decanoate (N-C10:0) + 4.05456 prot_Q3UNX5 → Adenosine Monophosphate + Decanoyl Coenzyme A (N-C10:0 Coenzyme A) + Diphosphate in the cytoplasm. Butyrate Coenzyme A Ligase, encoded by Acsm3.
- Adenosine Triphosphate + Coenzyme A + Decanoate (N-C10:0) + 4.43291 prot_Q8R1K7 → Adenosine Monophosphate + Decanoyl Coenzyme A (N-C10:0 Coenzyme A) + Diphosphate in the cytoplasm. Butyrate Coenzyme A Ligase, encoded by Acsm2.
- Adenosine Triphosphate + Coenzyme A + Decanoate (N-C10:0) + 4.00124 prot_Q91VA0 → Adenosine Monophosphate + Decanoyl Coenzyme A (N-C10:0 Coenzyme A) + Diphosphate in the cytoplasm. Butyrate Coenzyme A Ligase, encoded by Acsm1.
- Adenosine Triphosphate + Coenzyme A + Decanoate (N-C10:0) + 0.0235577 prot_A0A140LI83 → Adenosine Monophosphate + Decanoyl Coenzyme A (N-C10:0 Coenzyme A) + Diphosphate in the cytoplasm. Butyrate Coenzyme A Ligase, encoded by Acsm5.
- Adenosine Triphosphate + Coenzyme A + Decanoate (N-C10:0) + 4.04245 prot_Q80W40 → Adenosine Monophosphate + Decanoyl Coenzyme A (N-C10:0 Coenzyme A) + Diphosphate in the cytoplasm. Butyrate Coenzyme A Ligase, encoded by Acsm4.
- Undecylic Acid + Adenosine Triphosphate + Coenzyme A + 4.05456 prot_Q3UNX5 → Undecanoyl Coenzyme A + Adenosine Monophosphate + Diphosphate in the cytoplasm. Butyrate Coenzyme A Ligase, encoded by Acsm3.
- Undecylic Acid + Adenosine Triphosphate + Coenzyme A + 4.43291 prot_Q8R1K7 → Undecanoyl Coenzyme A + Adenosine Monophosphate + Diphosphate in the cytoplasm. Butyrate Coenzyme A Ligase, encoded by Acsm2.
- Undecylic Acid + Adenosine Triphosphate + Coenzyme A + 4.00124 prot_Q91VA0 → Undecanoyl Coenzyme A + Adenosine Monophosphate + Diphosphate in the cytoplasm. Butyrate Coenzyme A Ligase, encoded by Acsm1.
- Undecylic Acid + Adenosine Triphosphate + Coenzyme A + 0.0235577 prot_A0A140LI83 → Undecanoyl Coenzyme A + Adenosine Monophosphate + Diphosphate in the cytoplasm. Butyrate Coenzyme A Ligase, encoded by Acsm5.
- Undecylic Acid + Adenosine Triphosphate + Coenzyme A + 4.04245 prot_Q80W40 → Undecanoyl Coenzyme A + Adenosine Monophosphate + Diphosphate in the cytoplasm. Butyrate Coenzyme A Ligase, encoded by Acsm4.
- Adenosine Triphosphate + Coenzyme A + Dodecanoic Acid + 1.50764 prot_Q9QUJ7 → Adenosine Monophosphate + Lauroyl Coenzyme A + Diphosphate in the cytoplasm. Long-Chain-Fatty-Acid Coenzyme A Ligase, encoded by Acsl4.
- Adenosine Triphosphate + Coenzyme A + Dodecanoic Acid + 386.645 prot_D3YZ56 → Adenosine Monophosphate + Lauroyl Coenzyme A + Diphosphate in the cytoplasm. Long-Chain-Fatty-Acid Coenzyme A Ligase, encoded by Acsbg1.
- Adenosine Triphosphate + Coenzyme A + Dodecanoic Acid + 14.3669 prot_D3Z4I4 → Adenosine Monophosphate + Lauroyl Coenzyme A + Diphosphate in the cytoplasm. Long-Chain-Fatty-Acid Coenzyme A Ligase, encoded by Acsl3.
- Adenosine Triphosphate + Coenzyme A + Dodecanoic Acid + 13.8719 prot_Q2XU92 → Adenosine Monophosphate + Lauroyl Coenzyme A + Diphosphate in the cytoplasm. Long-Chain-Fatty-Acid Coenzyme A Ligase, encoded by Acsbg2.
- Adenosine Triphosphate + Coenzyme A + Dodecanoic Acid + 5.5421 prot_O35488 → Adenosine Monophosphate + Lauroyl Coenzyme A + Diphosphate in the cytoplasm. Long-Chain-Fatty-Acid Coenzyme A Ligase, encoded by Slc27a2.
- Adenosine Triphosphate + Coenzyme A + Dodecanoic Acid + 0.00151309 prot_A0A1B0GRS8 → Adenosine Monophosphate + Lauroyl Coenzyme A + Diphosphate in the cytoplasm. Long-Chain-Fatty-Acid Coenzyme A Ligase, encoded by Acsl1.
- Adenosine Triphosphate + Coenzyme A + Dodecanoic Acid + 9.34967 prot_B1ARG5 → Adenosine Monophosphate + Lauroyl Coenzyme A + Diphosphate in the cytoplasm. Long-Chain-Fatty-Acid Coenzyme A Ligase, encoded by Acsl6.
- Adenosine Triphosphate + Coenzyme A + Dodecanoic Acid + 2457.99 prot_A0A286YCF3 → Adenosine Monophosphate + Lauroyl Coenzyme A + Diphosphate in the cytoplasm. Long-Chain-Fatty-Acid Coenzyme A Ligase, encoded by Acsl5.
- Tridecanoic Acid + Adenosine Triphosphate + Coenzyme A + 1.50764 prot_Q9QUJ7 → Tridecanoyl Coenzyme A + Adenosine Monophosphate + Diphosphate in the cytoplasm. Long-Chain-Fatty-Acid Coenzyme A Ligase, encoded by Acsl4.
- Tridecanoic Acid + Adenosine Triphosphate + Coenzyme A + 386.645 prot_D3YZ56 → Tridecanoyl Coenzyme A + Adenosine Monophosphate + Diphosphate in the cytoplasm. Long-Chain-Fatty-Acid Coenzyme A Ligase, encoded by Acsbg1.
- Tridecanoic Acid + Adenosine Triphosphate + Coenzyme A + 14.3669 prot_D3Z4I4 → Tridecanoyl Coenzyme A + Adenosine Monophosphate + Diphosphate in the cytoplasm. Long-Chain-Fatty-Acid Coenzyme A Ligase, encoded by Acsl3.
- Tridecanoic Acid + Adenosine Triphosphate + Coenzyme A + 13.64 prot_Q2XU92 → Tridecanoyl Coenzyme A + Adenosine Monophosphate + Diphosphate in the cytoplasm. Long-Chain-Fatty-Acid Coenzyme A Ligase, encoded by Acsbg2.
- Tridecanoic Acid + Adenosine Triphosphate + Coenzyme A + 5.5421 prot_O35488 → Tridecanoyl Coenzyme A + Adenosine Monophosphate + Diphosphate in the cytoplasm. Long-Chain-Fatty-Acid Coenzyme A Ligase, encoded by Slc27a2.
- Tridecanoic Acid + Adenosine Triphosphate + Coenzyme A + 0.00151309 prot_A0A1B0GRS8 → Tridecanoyl Coenzyme A + Adenosine Monophosphate + Diphosphate in the cytoplasm. Long-Chain-Fatty-Acid Coenzyme A Ligase, encoded by Acsl1.
- Tridecanoic Acid + Adenosine Triphosphate + Coenzyme A + 9.34967 prot_B1ARG5 → Tridecanoyl Coenzyme A + Adenosine Monophosphate + Diphosphate in the cytoplasm. Long-Chain-Fatty-Acid Coenzyme A Ligase, encoded by Acsl6.
- Tridecanoic Acid + Adenosine Triphosphate + Coenzyme A + 2457.99 prot_A0A286YCF3 → Tridecanoyl Coenzyme A + Adenosine Monophosphate + Diphosphate in the cytoplasm. Long-Chain-Fatty-Acid Coenzyme A Ligase, encoded by Acsl5.
- Adenosine Triphosphate + Coenzyme A + 1.50764 prot_Q9QUJ7 + 9E-Tetradecenoic Acid (N-C14:1) → 9E-Tetradecenoyl Coenzyme A + Adenosine Monophosphate + Diphosphate in the cytoplasm. Long-Chain-Fatty-Acid Coenzyme A Ligase, encoded by Acsl4.
- Adenosine Triphosphate + Coenzyme A + 386.645 prot_D3YZ56 + 9E-Tetradecenoic Acid (N-C14:1) → 9E-Tetradecenoyl Coenzyme A + Adenosine Monophosphate + Diphosphate in the cytoplasm. Long-Chain-Fatty-Acid Coenzyme A Ligase, encoded by Acsbg1.
- Adenosine Triphosphate + Coenzyme A + 14.3669 prot_D3Z4I4 + 9E-Tetradecenoic Acid (N-C14:1) → 9E-Tetradecenoyl Coenzyme A + Adenosine Monophosphate + Diphosphate in the cytoplasm. Long-Chain-Fatty-Acid Coenzyme A Ligase, encoded by Acsl3.
- Adenosine Triphosphate + Coenzyme A + 18.044 prot_Q2XU92 + 9E-Tetradecenoic Acid (N-C14:1) → 9E-Tetradecenoyl Coenzyme A + Adenosine Monophosphate + Diphosphate in the cytoplasm. Long-Chain-Fatty-Acid Coenzyme A Ligase, encoded by Acsbg2.
- Adenosine Triphosphate + Coenzyme A + 5.5421 prot_O35488 + 9E-Tetradecenoic Acid (N-C14:1) → 9E-Tetradecenoyl Coenzyme A + Adenosine Monophosphate + Diphosphate in the cytoplasm. Long-Chain-Fatty-Acid Coenzyme A Ligase, encoded by Slc27a2.
- Adenosine Triphosphate + Coenzyme A + 0.00151309 prot_A0A1B0GRS8 + 9E-Tetradecenoic Acid (N-C14:1) → 9E-Tetradecenoyl Coenzyme A + Adenosine Monophosphate + Diphosphate in the cytoplasm. Long-Chain-Fatty-Acid Coenzyme A Ligase, encoded by Acsl1.
- Adenosine Triphosphate + Coenzyme A + 9.34967 prot_B1ARG5 + 9E-Tetradecenoic Acid (N-C14:1) → 9E-Tetradecenoyl Coenzyme A + Adenosine Monophosphate + Diphosphate in the cytoplasm. Long-Chain-Fatty-Acid Coenzyme A Ligase, encoded by Acsl6.
- Adenosine Triphosphate + Coenzyme A + 2457.99 prot_A0A286YCF3 + 9E-Tetradecenoic Acid (N-C14:1) → 9E-Tetradecenoyl Coenzyme A + Adenosine Monophosphate + Diphosphate in the cytoplasm. Long-Chain-Fatty-Acid Coenzyme A Ligase, encoded by Acsl5.
- 7Z-Tetradecenoic Acid + Adenosine Triphosphate + Coenzyme A + 1.50764 prot_Q9QUJ7 → Cis-Myrist-7-Enoyl Coenzyme A + Adenosine Monophosphate + Diphosphate in the cytoplasm. Long-Chain-Fatty-Acid Coenzyme A Ligase, encoded by Acsl4.
- 7Z-Tetradecenoic Acid + Adenosine Triphosphate + Coenzyme A + 386.645 prot_D3YZ56 → Cis-Myrist-7-Enoyl Coenzyme A + Adenosine Monophosphate + Diphosphate in the cytoplasm. Long-Chain-Fatty-Acid Coenzyme A Ligase, encoded by Acsbg1.
- 7Z-Tetradecenoic Acid + Adenosine Triphosphate + Coenzyme A + 14.3669 prot_D3Z4I4 → Cis-Myrist-7-Enoyl Coenzyme A + Adenosine Monophosphate + Diphosphate in the cytoplasm. Long-Chain-Fatty-Acid Coenzyme A Ligase, encoded by Acsl3.
- 7Z-Tetradecenoic Acid + Adenosine Triphosphate + Coenzyme A + 8.98588 prot_Q2XU92 → Cis-Myrist-7-Enoyl Coenzyme A + Adenosine Monophosphate + Diphosphate in the cytoplasm. Long-Chain-Fatty-Acid Coenzyme A Ligase, encoded by Acsbg2.
- 7Z-Tetradecenoic Acid + Adenosine Triphosphate + Coenzyme A + 5.5421 prot_O35488 → Cis-Myrist-7-Enoyl Coenzyme A + Adenosine Monophosphate + Diphosphate in the cytoplasm. Long-Chain-Fatty-Acid Coenzyme A Ligase, encoded by Slc27a2.
- 7Z-Tetradecenoic Acid + Adenosine Triphosphate + Coenzyme A + 0.00151309 prot_A0A1B0GRS8 → Cis-Myrist-7-Enoyl Coenzyme A + Adenosine Monophosphate + Diphosphate in the cytoplasm. Long-Chain-Fatty-Acid Coenzyme A Ligase, encoded by Acsl1.
- 7Z-Tetradecenoic Acid + Adenosine Triphosphate + Coenzyme A + 9.34967 prot_B1ARG5 → Cis-Myrist-7-Enoyl Coenzyme A + Adenosine Monophosphate + Diphosphate in the cytoplasm. Long-Chain-Fatty-Acid Coenzyme A Ligase, encoded by Acsl6.
- 7Z-Tetradecenoic Acid + Adenosine Triphosphate + Coenzyme A + 2457.99 prot_A0A286YCF3 → Cis-Myrist-7-Enoyl Coenzyme A + Adenosine Monophosphate + Diphosphate in the cytoplasm. Long-Chain-Fatty-Acid Coenzyme A Ligase, encoded by Acsl5.
- 5Z-Tetradecenoic Acid + Adenosine Triphosphate + Coenzyme A + 1.50764 prot_Q9QUJ7 → 5Z-Tetradecenoyl Coenzyme A + Adenosine Monophosphate + Diphosphate in the cytoplasm. Long-Chain-Fatty-Acid Coenzyme A Ligase, encoded by Acsl4.
- 5Z-Tetradecenoic Acid + Adenosine Triphosphate + Coenzyme A + 386.645 prot_D3YZ56 → 5Z-Tetradecenoyl Coenzyme A + Adenosine Monophosphate + Diphosphate in the cytoplasm. Long-Chain-Fatty-Acid Coenzyme A Ligase, encoded by Acsbg1.
- 5Z-Tetradecenoic Acid + Adenosine Triphosphate + Coenzyme A + 14.3669 prot_D3Z4I4 → 5Z-Tetradecenoyl Coenzyme A + Adenosine Monophosphate + Diphosphate in the cytoplasm. Long-Chain-Fatty-Acid Coenzyme A Ligase, encoded by Acsl3.
- 5Z-Tetradecenoic Acid + Adenosine Triphosphate + Coenzyme A + 8.90564 prot_Q2XU92 → 5Z-Tetradecenoyl Coenzyme A + Adenosine Monophosphate + Diphosphate in the cytoplasm. Long-Chain-Fatty-Acid Coenzyme A Ligase, encoded by Acsbg2.
- 5Z-Tetradecenoic Acid + Adenosine Triphosphate + Coenzyme A + 5.5421 prot_O35488 → 5Z-Tetradecenoyl Coenzyme A + Adenosine Monophosphate + Diphosphate in the cytoplasm. Long-Chain-Fatty-Acid Coenzyme A Ligase, encoded by Slc27a2.
- 5Z-Tetradecenoic Acid + Adenosine Triphosphate + Coenzyme A + 0.00151309 prot_A0A1B0GRS8 → 5Z-Tetradecenoyl Coenzyme A + Adenosine Monophosphate + Diphosphate in the cytoplasm. Long-Chain-Fatty-Acid Coenzyme A Ligase, encoded by Acsl1.
- 5Z-Tetradecenoic Acid + Adenosine Triphosphate + Coenzyme A + 9.34967 prot_B1ARG5 → 5Z-Tetradecenoyl Coenzyme A + Adenosine Monophosphate + Diphosphate in the cytoplasm. Long-Chain-Fatty-Acid Coenzyme A Ligase, encoded by Acsl6.
- 5Z-Tetradecenoic Acid + Adenosine Triphosphate + Coenzyme A + 2457.99 prot_A0A286YCF3 → 5Z-Tetradecenoyl Coenzyme A + Adenosine Monophosphate + Diphosphate in the cytoplasm. Long-Chain-Fatty-Acid Coenzyme A Ligase, encoded by Acsl5.
- 7Z-Hexadecenoic Acid + Adenosine Triphosphate + Coenzyme A + 1.50764 prot_Q9QUJ7 → 7Z-Hexadecenoyl Coenzyme A + Adenosine Monophosphate + Diphosphate in the cytoplasm. Long-Chain-Fatty-Acid Coenzyme A Ligase, encoded by Acsl4.
- 7Z-Hexadecenoic Acid + Adenosine Triphosphate + Coenzyme A + 386.645 prot_D3YZ56 → 7Z-Hexadecenoyl Coenzyme A + Adenosine Monophosphate + Diphosphate in the cytoplasm. Long-Chain-Fatty-Acid Coenzyme A Ligase, encoded by Acsbg1.
- 7Z-Hexadecenoic Acid + Adenosine Triphosphate + Coenzyme A + 14.3669 prot_D3Z4I4 → 7Z-Hexadecenoyl Coenzyme A + Adenosine Monophosphate + Diphosphate in the cytoplasm. Long-Chain-Fatty-Acid Coenzyme A Ligase, encoded by Acsl3.
- 7Z-Hexadecenoic Acid + Adenosine Triphosphate + Coenzyme A + 8.96209 prot_Q2XU92 → 7Z-Hexadecenoyl Coenzyme A + Adenosine Monophosphate + Diphosphate in the cytoplasm. Long-Chain-Fatty-Acid Coenzyme A Ligase, encoded by Acsbg2.
- 7Z-Hexadecenoic Acid + Adenosine Triphosphate + Coenzyme A + 5.5421 prot_O35488 → 7Z-Hexadecenoyl Coenzyme A + Adenosine Monophosphate + Diphosphate in the cytoplasm. Long-Chain-Fatty-Acid Coenzyme A Ligase, encoded by Slc27a2.
- 7Z-Hexadecenoic Acid + Adenosine Triphosphate + Coenzyme A + 0.00151309 prot_A0A1B0GRS8 → 7Z-Hexadecenoyl Coenzyme A + Adenosine Monophosphate + Diphosphate in the cytoplasm. Long-Chain-Fatty-Acid Coenzyme A Ligase, encoded by Acsl1.
- 7Z-Hexadecenoic Acid + Adenosine Triphosphate + Coenzyme A + 9.34967 prot_B1ARG5 → 7Z-Hexadecenoyl Coenzyme A + Adenosine Monophosphate + Diphosphate in the cytoplasm. Long-Chain-Fatty-Acid Coenzyme A Ligase, encoded by Acsl6.
- 7Z-Hexadecenoic Acid + Adenosine Triphosphate + Coenzyme A + 2457.99 prot_A0A286YCF3 → 7Z-Hexadecenoyl Coenzyme A + Adenosine Monophosphate + Diphosphate in the cytoplasm. Long-Chain-Fatty-Acid Coenzyme A Ligase, encoded by Acsl5.
- 10Z-Heptadecenoic Acid + Adenosine Triphosphate + Coenzyme A + 1.50764 prot_Q9QUJ7 → 10Z-Heptadecenoyl Coenzyme A + Adenosine Monophosphate + Diphosphate in the cytoplasm. Long-Chain-Fatty-Acid Coenzyme A Ligase, encoded by Acsl4.
- 10Z-Heptadecenoic Acid + Adenosine Triphosphate + Coenzyme A + 386.645 prot_D3YZ56 → 10Z-Heptadecenoyl Coenzyme A + Adenosine Monophosphate + Diphosphate in the cytoplasm. Long-Chain-Fatty-Acid Coenzyme A Ligase, encoded by Acsbg1.
- 10Z-Heptadecenoic Acid + Adenosine Triphosphate + Coenzyme A + 14.3669 prot_D3Z4I4 → 10Z-Heptadecenoyl Coenzyme A + Adenosine Monophosphate + Diphosphate in the cytoplasm. Long-Chain-Fatty-Acid Coenzyme A Ligase, encoded by Acsl3.
- 10Z-Heptadecenoic Acid + Adenosine Triphosphate + Coenzyme A + 8.97924 prot_Q2XU92 → 10Z-Heptadecenoyl Coenzyme A + Adenosine Monophosphate + Diphosphate in the cytoplasm. Long-Chain-Fatty-Acid Coenzyme A Ligase, encoded by Acsbg2.
- 10Z-Heptadecenoic Acid + Adenosine Triphosphate + Coenzyme A + 5.5421 prot_O35488 → 10Z-Heptadecenoyl Coenzyme A + Adenosine Monophosphate + Diphosphate in the cytoplasm. Long-Chain-Fatty-Acid Coenzyme A Ligase, encoded by Slc27a2.
- 10Z-Heptadecenoic Acid + Adenosine Triphosphate + Coenzyme A + 0.00151309 prot_A0A1B0GRS8 → 10Z-Heptadecenoyl Coenzyme A + Adenosine Monophosphate + Diphosphate in the cytoplasm. Long-Chain-Fatty-Acid Coenzyme A Ligase, encoded by Acsl1.
- 10Z-Heptadecenoic Acid + Adenosine Triphosphate + Coenzyme A + 9.34967 prot_B1ARG5 → 10Z-Heptadecenoyl Coenzyme A + Adenosine Monophosphate + Diphosphate in the cytoplasm. Long-Chain-Fatty-Acid Coenzyme A Ligase, encoded by Acsl6.
- 10Z-Heptadecenoic Acid + Adenosine Triphosphate + Coenzyme A + 2457.99 prot_A0A286YCF3 → 10Z-Heptadecenoyl Coenzyme A + Adenosine Monophosphate + Diphosphate in the cytoplasm. Long-Chain-Fatty-Acid Coenzyme A Ligase, encoded by Acsl5.
- 9Z-Heptadecenoic Acid + Adenosine Triphosphate + Coenzyme A + 1.50764 prot_Q9QUJ7 → 9Z-Heptadecenoyl Coenzyme A + Adenosine Monophosphate + Diphosphate in the cytoplasm. Long-Chain-Fatty-Acid Coenzyme A Ligase, encoded by Acsl4.
- 9Z-Heptadecenoic Acid + Adenosine Triphosphate + Coenzyme A + 386.645 prot_D3YZ56 → 9Z-Heptadecenoyl Coenzyme A + Adenosine Monophosphate + Diphosphate in the cytoplasm. Long-Chain-Fatty-Acid Coenzyme A Ligase, encoded by Acsbg1.
- 9Z-Heptadecenoic Acid + Adenosine Triphosphate + Coenzyme A + 14.3669 prot_D3Z4I4 → 9Z-Heptadecenoyl Coenzyme A + Adenosine Monophosphate + Diphosphate in the cytoplasm. Long-Chain-Fatty-Acid Coenzyme A Ligase, encoded by Acsl3.
- 9Z-Heptadecenoic Acid + Adenosine Triphosphate + Coenzyme A + 8.97924 prot_Q2XU92 → 9Z-Heptadecenoyl Coenzyme A + Adenosine Monophosphate + Diphosphate in the cytoplasm. Long-Chain-Fatty-Acid Coenzyme A Ligase, encoded by Acsbg2.
- 9Z-Heptadecenoic Acid + Adenosine Triphosphate + Coenzyme A + 5.5421 prot_O35488 → 9Z-Heptadecenoyl Coenzyme A + Adenosine Monophosphate + Diphosphate in the cytoplasm. Long-Chain-Fatty-Acid Coenzyme A Ligase, encoded by Slc27a2.
- 9Z-Heptadecenoic Acid + Adenosine Triphosphate + Coenzyme A + 0.00151309 prot_A0A1B0GRS8 → 9Z-Heptadecenoyl Coenzyme A + Adenosine Monophosphate + Diphosphate in the cytoplasm. Long-Chain-Fatty-Acid Coenzyme A Ligase, encoded by Acsl1.
- 9Z-Heptadecenoic Acid + Adenosine Triphosphate + Coenzyme A + 9.34967 prot_B1ARG5 → 9Z-Heptadecenoyl Coenzyme A + Adenosine Monophosphate + Diphosphate in the cytoplasm. Long-Chain-Fatty-Acid Coenzyme A Ligase, encoded by Acsl6.
- 9Z-Heptadecenoic Acid + Adenosine Triphosphate + Coenzyme A + 2457.99 prot_A0A286YCF3 → 9Z-Heptadecenoyl Coenzyme A + Adenosine Monophosphate + Diphosphate in the cytoplasm. Long-Chain-Fatty-Acid Coenzyme A Ligase, encoded by Acsl5.
- 13Z-Octadecenoic Acid + Adenosine Triphosphate + Coenzyme A + 1.50764 prot_Q9QUJ7 → 13Z-Octadecenoyl Coenzyme A + Adenosine Monophosphate + Diphosphate in the cytoplasm. Long-Chain-Fatty-Acid Coenzyme A Ligase, encoded by Acsl4.
- 13Z-Octadecenoic Acid + Adenosine Triphosphate + Coenzyme A + 386.645 prot_D3YZ56 → 13Z-Octadecenoyl Coenzyme A + Adenosine Monophosphate + Diphosphate in the cytoplasm. Long-Chain-Fatty-Acid Coenzyme A Ligase, encoded by Acsbg1.
- 13Z-Octadecenoic Acid + Adenosine Triphosphate + Coenzyme A + 14.3669 prot_D3Z4I4 → 13Z-Octadecenoyl Coenzyme A + Adenosine Monophosphate + Diphosphate in the cytoplasm. Long-Chain-Fatty-Acid Coenzyme A Ligase, encoded by Acsl3.
- 13Z-Octadecenoic Acid + Adenosine Triphosphate + Coenzyme A + 9.00548 prot_Q2XU92 → 13Z-Octadecenoyl Coenzyme A + Adenosine Monophosphate + Diphosphate in the cytoplasm. Long-Chain-Fatty-Acid Coenzyme A Ligase, encoded by Acsbg2.
- 13Z-Octadecenoic Acid + Adenosine Triphosphate + Coenzyme A + 5.5421 prot_O35488 → 13Z-Octadecenoyl Coenzyme A + Adenosine Monophosphate + Diphosphate in the cytoplasm. Long-Chain-Fatty-Acid Coenzyme A Ligase, encoded by Slc27a2.
- 13Z-Octadecenoic Acid + Adenosine Triphosphate + Coenzyme A + 0.00151309 prot_A0A1B0GRS8 → 13Z-Octadecenoyl Coenzyme A + Adenosine Monophosphate + Diphosphate in the cytoplasm. Long-Chain-Fatty-Acid Coenzyme A Ligase, encoded by Acsl1.
- 13Z-Octadecenoic Acid + Adenosine Triphosphate + Coenzyme A + 9.34967 prot_B1ARG5 → 13Z-Octadecenoyl Coenzyme A + Adenosine Monophosphate + Diphosphate in the cytoplasm. Long-Chain-Fatty-Acid Coenzyme A Ligase, encoded by Acsl6.
- 13Z-Octadecenoic Acid + Adenosine Triphosphate + Coenzyme A + 2457.99 prot_A0A286YCF3 → 13Z-Octadecenoyl Coenzyme A + Adenosine Monophosphate + Diphosphate in the cytoplasm. Long-Chain-Fatty-Acid Coenzyme A Ligase, encoded by Acsl5.
- Adenosine Triphosphate + Coenzyme A + (9E)-Octadecenoic Acid + 1.50764 prot_Q9QUJ7 → 9E-Octadecenoic Acid + Adenosine Monophosphate + Diphosphate in the cytoplasm. Long-Chain-Fatty-Acid Coenzyme A Ligase, encoded by Acsl4.
- Adenosine Triphosphate + Coenzyme A + (9E)-Octadecenoic Acid + 386.645 prot_D3YZ56 → 9E-Octadecenoic Acid + Adenosine Monophosphate + Diphosphate in the cytoplasm. Long-Chain-Fatty-Acid Coenzyme A Ligase, encoded by Acsbg1.
- Adenosine Triphosphate + Coenzyme A + (9E)-Octadecenoic Acid + 14.3669 prot_D3Z4I4 → 9E-Octadecenoic Acid + Adenosine Monophosphate + Diphosphate in the cytoplasm. Long-Chain-Fatty-Acid Coenzyme A Ligase, encoded by Acsl3.
- Adenosine Triphosphate + Coenzyme A + (9E)-Octadecenoic Acid + 8.9945 prot_Q2XU92 → 9E-Octadecenoic Acid + Adenosine Monophosphate + Diphosphate in the cytoplasm. Long-Chain-Fatty-Acid Coenzyme A Ligase, encoded by Acsbg2.
- Adenosine Triphosphate + Coenzyme A + (9E)-Octadecenoic Acid + 5.5421 prot_O35488 → 9E-Octadecenoic Acid + Adenosine Monophosphate + Diphosphate in the cytoplasm. Long-Chain-Fatty-Acid Coenzyme A Ligase, encoded by Slc27a2.
- Adenosine Triphosphate + Coenzyme A + (9E)-Octadecenoic Acid + 0.00151309 prot_A0A1B0GRS8 → 9E-Octadecenoic Acid + Adenosine Monophosphate + Diphosphate in the cytoplasm. Long-Chain-Fatty-Acid Coenzyme A Ligase, encoded by Acsl1.
- Adenosine Triphosphate + Coenzyme A + (9E)-Octadecenoic Acid + 9.34967 prot_B1ARG5 → 9E-Octadecenoic Acid + Adenosine Monophosphate + Diphosphate in the cytoplasm. Long-Chain-Fatty-Acid Coenzyme A Ligase, encoded by Acsl6.
- Adenosine Triphosphate + Coenzyme A + (9E)-Octadecenoic Acid + 2457.99 prot_A0A286YCF3 → 9E-Octadecenoic Acid + Adenosine Monophosphate + Diphosphate in the cytoplasm. Long-Chain-Fatty-Acid Coenzyme A Ligase, encoded by Acsl5.
- 7Z-Octadecenoic Acid + Adenosine Triphosphate + Coenzyme A + 1.50764 prot_Q9QUJ7 → 13Z-Octadecenoyl Coenzyme A + Adenosine Monophosphate + Diphosphate in the cytoplasm. Long-Chain-Fatty-Acid Coenzyme A Ligase, encoded by Acsl4.
- 7Z-Octadecenoic Acid + Adenosine Triphosphate + Coenzyme A + 386.645 prot_D3YZ56 → 13Z-Octadecenoyl Coenzyme A + Adenosine Monophosphate + Diphosphate in the cytoplasm. Long-Chain-Fatty-Acid Coenzyme A Ligase, encoded by Acsbg1.
- 7Z-Octadecenoic Acid + Adenosine Triphosphate + Coenzyme A + 14.3669 prot_D3Z4I4 → 13Z-Octadecenoyl Coenzyme A + Adenosine Monophosphate + Diphosphate in the cytoplasm. Long-Chain-Fatty-Acid Coenzyme A Ligase, encoded by Acsl3.
- 7Z-Octadecenoic Acid + Adenosine Triphosphate + Coenzyme A + 8.9945 prot_Q2XU92 → 13Z-Octadecenoyl Coenzyme A + Adenosine Monophosphate + Diphosphate in the cytoplasm. Long-Chain-Fatty-Acid Coenzyme A Ligase, encoded by Acsbg2.